Phospholipid Biosynthesis CL(14:1(9Z)/16:1(9Z)/20:1(11Z)/22:0) (PW760520)

Organism: Escherichia coli
Category: Metabolic

Description:
Phospholipids are membrane components in E. coli. The major phospholipids of E. coli are phosphatidylethanolamine, phosphatidylglycerol and cardiolipin. All phospholipids contain sn-glycerol-3-phosphate esterified with fatty acids at the sn-1 and sn-2 positions. The reaction starts from a glycerone phosphate (dihydroxyacetone phosphate) produced in glycolysis. The glycerone phosphate is transformed to a sn-glycerol 3-phosphate (glycerol 3 phosphate) by NADPH driven glycerol-3-phosphate dehydrogenase. Sn-glycerol 3-phosphate is transformed to a 1-acyl-sn-glycerol 3-phosphate(1-oleyl-2-lyso-phosphatidate , 1-palmitoylglycerol 3-phosphate , 1-stearoyl-sn-glycerol 3-phosphate). This can be achieve by a sn-glycerol-3-phosphate 1-0-acyltransferase that interacts either with a long-chain acyl-CoA or with an acyl-[acp]. The 1-acyl-sn-glycerol 3-phosphate is transformed into a 1,2-diacyl-sn-glycerol 3-phosphate through a 1-acylglycerol-3-phosphate O-acyltransferase. This compound is then converted into a CPD-diacylglycerol through a CTP (phosphatidate cytididyltransferase. CPD-diacylglycerol can be transformed either to a L-1-phosphatidylserine or a L-1-phosphatidylglycerol-phosphate through a phosphatidylserine synthase or a phosphatidylglycerophosphate synthase respectively. The L-1-phosphatidylserine transforms into L-1-phosphatidylethanolamine through a phosphatidylserine decarboxylase, o the other hand L-1-phosphatidylglycerol-phosphate gets transformed into a L-1-phosphatidyl-glycerol through a phosphatidylglycerophosphatase. These 2 products combines produce a cardiolipin and a ethanolamine. The L-1 phosphatidyl-glycerol can also interact with cardiolipin synthase resulting in a glycerol and a cardiolipin.

Reactions among these elements:
1. Dihydroxyacetone phosphate + Hydrogen Ion + NADPH => NADP + Glycerol 3-phosphate; catalyst: glycerol-3-phosphate dehydrogenase (aerobic) (gpsA)
2. CDP-DG(14:1(9Z)/16:1(9Z)) + Glycerol 3-phosphate => PGP(14:1(9Z)/16:1(9Z)) + Hydrogen Ion + Cytidine monophosphate; catalyst: CDP-diacylglycerol--glycerol-3-phosphate 3-phosphatidyltransferase

Proteins:
Glycerol-3-phosphate dehydrogenase [NAD(P)+] (gpsA, P0A6S7); Glycerol-3-phosphate acyltransferase (plsB, P0A7A7); 1-acyl-sn-glycerol-3-phosphate acyltransferase (plsC, P26647); Phosphatidate cytidylyltransferase (cdsA, P0ABG1); CDP-diacylglycerol--serine O-phosphatidyltransferase (pssA, P23830); Phosphatidylserine decarboxylase proenzyme (psd, P0A8K1); CDP-diacylglycerol--glycerol-3-phosphate 3-phosphatidyltransferase (pgsA, P0ABF8); Phosphatidylglycerophosphatase B (pgpB, P0A924); Phosphatidylglycerophosphatase A (pgpA, P18200); Cardiolipin synthase C (clsC, P75919)

Metabolites:
Carbon dioxide; CDP-DG(14:1(9Z)/16:1(9Z)); Coenzyme A; Cytidine monophosphate; Cytidine triphosphate; DG(14:1(9Z)/16:1(9Z)/0:0); Dihydroxyacetone phosphate; Ethanolamine; Glycerol 3-phosphate; Hydrogen Ion; L-Serine; LysoPA(14:1(9Z)/0:0); NADP; NADPH; PE(14:1(9Z)/16:1(9Z)); PG(14:1(9Z)/16:1(9Z)); PGP(14:1(9Z)/16:1(9Z)); Phosphate; PS(14:1(9Z)/16:1(9Z)); Pyrophosphate; Water

References:
PMID 26443744